One subsystem of SRR22360817_bin.7 (ParkinsonLab/Chicken_microbiome), a genome-scale metabolic model of an organism or community that the file does not name: 6 reactions and 4 genes.

1. NAD+ phosphohydrolase, EC 3.6.1.23, 3.6.1.9, 3.6.1.19
   H2O + NAD -> 2 H+ + AMP + Nicotinamide ribonucleotide  (cytosol)
   Genes: k141_143647_627_1211 or k141_8638_1004_399

2. ATP:nicotinamide-nucleotide adenylyltransferase, EC 2.7.7.18
   Nicotinamide ribonucleotide + ATP <-> NAD + PPi  (cytosol)
   Genes: k141_50769_985_389

3. deamido-NAD+:ammonia ligase (AMP-forming), EC 6.3.5.1
   ATP + NH3 + Deamido-NAD -> 2 H+ + NAD + AMP + PPi  (cytosol)
   Genes: k141_160733_1540_50

4. Deamido-NAD+:L-glutamine amido-ligase (AMP-forming), EC 6.3.5.1
   H2O + ATP + Deamido-NAD + L-Glutamine -> 2 H+ + NAD + AMP + PPi + L-Glutamate  (cytosol)
   Genes: k141_160733_1540_50

5. Deamino-NAD+ nucleotidohydrolase, EC 3.6.1.23, 3.6.1.9, 3.6.1.19
   H2O + Deamido-NAD -> 2 H+ + AMP + Nicotinate ribonucleotide  (cytosol)
   Genes: k141_143647_627_1211 or k141_8638_1004_399

6. ATP:nicotinamide-nucleotide adenylyltransferase, EC 2.7.7.18
   ATP + Nicotinate ribonucleotide <-> PPi + Deamido-NAD  (cytosol)
   Genes: k141_50769_985_389

Subsystem: NAD salvage pathway I (PNC VI cycle)